A KEGG organism pathway
Organism: Arachidicoccus terrestris (Prokaryotes > Bacteria > Bacteroidota > Arachidicoccus)
Genes are placed on KEGG's reference pathway by orthology. The organism may not use every step.

Reaction sequence 1:
1. Nitrate => Nitrite. Nitrite + H2O + 2 Oxidized ferredoxin <=> Nitrate + 2 Reduced ferredoxin (R00791, EC 1.7.7.2). Catalysed by ferredoxin-nitrate reductase: K9M52_14895.
2. Nitrite => Ammonia. Ammonia + 3 NAD+ + 2 H2O <=> Nitrite + 3 NADH + 3 H+ (R00787, EC 1.7.1.15). Catalysed by nitrite reductase (NADH) large subunit: nirB (K9M52_14885); nitrite reductase (NADH) small subunit: nirD (K9M52_14890).

The pathway described above: Nitrogen cycle - Arachidicoccus terrestris
KEGG pathway atee01310
Class: Pathway map
